One subsystem of AGORA2 Streptococcus mutans NLML1, a genome-scale metabolic model of Streptococcus mutans NLML1, version 2.01: 16 reactions and 2 genes.

1. Chorismate pyruvate lyase, EC 4.1.3.40
   chorismate -> 4-hydroxybenzoate + Pyruvate  (cytosol)
   MetaNetX MNXR1161

2. Hydroxybenzoate octaprenyltransferase, EC 2.5.1.39
   4-hydroxybenzoate + all-trans-Octaprenyl diphosphate -> 3-Octaprenyl-4-hydroxybenzoate + Diphosphate  (cytosol)
   MetaNetX MNXR55621

3. Octaprenyl-hydroxybenzoate decarboxylase, EC 4.1.1.-
   3-Octaprenyl-4-hydroxybenzoate + H+ -> 2-Octaprenylphenol + CO2  (cytosol)
   MetaNetX MNXR3978

4. 2-Octaprenylphenol hydroxylase (anaerobic)
   2-Octaprenylphenol + 2 ATP + 3 H2O + NAD+ -> 2-Octaprenyl-6-hydroxyphenol + 2 ADP + 3 H+ + NADH + 2 phosphate  (cytosol)
   MetaNetX MNXR3981

5. 2-octaprenyl-6-hydroxyphenol methylase, EC 2.1.1.222, 2.1.1.64
   2-Octaprenyl-6-hydroxyphenol + S-Adenosyl-L-methionine -> 2-Octaprenyl-6-methoxyphenol + S-Adenosyl-L-homocysteine + H+  (cytosol)
   MetaNetX MNXR3953

6. 2-octaprenyl-6-methoxyphenol hydroxylase (anaerobic), EC 1.14.13.-
   2-Octaprenyl-6-methoxyphenol + 2 ATP + 3 H2O + NAD+ -> 2-Octaprenyl-6-methoxy-1,4-benzoquinol + 2 ADP + 3 H+ + NADH + 2 phosphate  (cytosol)

7. 2-Octaprenyl-6-methoxy-benzoquinol methylase, EC 2.1.1.201
   2-Octaprenyl-6-methoxy-1,4-benzoquinol + S-Adenosyl-L-methionine -> 2-Octaprenyl-3-methyl-6-methoxy- 1,4-benzoquinol + S-Adenosyl-L-homocysteine + H+  (cytosol)
   MetaNetX MNXR69584

8. 2-Octaprenyl-3-methyl-6-methoxy-1,4-benzoquinol hydroxylase (anaerobic), EC 1.14.13.-
   2-Octaprenyl-3-methyl-6-methoxy- 1,4-benzoquinol + 2 ATP + 3 H2O + NAD+ -> 2-Octaprenyl-3-methyl-5-hydroxy-6-methoxy-1,4-benzoquinol + 2 ADP + 3 H+ + NADH + 2 phosphate  (cytosol)
   MetaNetX MNXR69587

9. 3-Dimethylubiquinonol 3-methyltransferase, EC 2.1.1.64
   2-Octaprenyl-3-methyl-5-hydroxy-6-methoxy-1,4-benzoquinol + S-Adenosyl-L-methionine -> S-Adenosyl-L-homocysteine + H+ + Ubiquinol-8  (cytosol)
   MetaNetX MNXR1632

10. S-adenosylmethione:2-demthylmenaquinone methyltransferase (menaquinone 8)
   2-Demethylmenaquinone 8 + S-Adenosyl-L-methionine <-> S-Adenosyl-L-homocysteine + H+ + Menaquinone 8  (cytosol)
   Genes: 857114.3.1622.peg or 857114.3.1624.peg
   MetaNetX MNXR68360

11. 2 succinyl 6 hydroxy 2 4 cyclohexadiene 1 carboxylate synthase, EC 4.2.99.20, 2.2.1.9
   2-Oxoglutarate + H+ + Isochorismate <-> 2-Succinyl-6-hydroxy-2,4-cyclohexadiene-1-carboxylate + CO2 + Pyruvate  (cytosol)
   MetaNetX MNXR27537

12. O-succinylbenzoate-CoA synthase, EC 4.2.1.-
   2-Succinyl-6-hydroxy-2,4-cyclohexadiene-1-carboxylate -> H2O + o-Succinylbenzoate  (cytosol)
   MetaNetX MNXR4945

13. o-succinylbenzoate-CoA ligase, EC 6.2.1.26
   ATP + CoA + o-Succinylbenzoate -> AMP + Diphosphate + O-Succinylbenzoyl-CoA  (cytosol)
   MetaNetX MNXR4944

14. naphthoate synthase, EC 4.1.3.36
   O-Succinylbenzoyl-CoA -> CoA + 1,4-Dihydroxy-2-naphthoate  (cytosol)
   MetaNetX MNXR3857

15. 1,4-dihydroxy-2-naphthoate octaprenyltransferase
   1,4-Dihydroxy-2-naphthoate + all-trans-Octaprenyl diphosphate -> 2-Demethylmenaquinone 8 + CO2 + H+ + Diphosphate  (cytosol)

16. isochorismate synthase, EC 5.4.99.6
   chorismate <-> Isochorismate  (cytosol)
   MetaNetX MNXR3070

Subsystem: Ubiquinone and other terpenoid-quinone biosynthesis